One subsystem of Generated by homology with MetaCyc database (JunGeng/Microbiota-D3), a genome-scale metabolic model of Streptococcus salivarius: 4 reactions and 4 genes.

1. enolase;phosphoglycerate enolase;phosphopyruvate hydratase, EC 4.2.1.11
   2-phospho-D-glycerate ⇌ phosphoenolpyruvate + H2O  (system)
   Genes: WP_002886048.1

2. pyruvate kinase, EC 2.7.1.40
   ADP + phosphoenolpyruvate + H+ → ATP + pyruvate  (system)
   Genes: WP_002884118.1

3. pyruvate dehydrogenase
   CoA + NAD+ + pyruvate → acetyl-CoA + CO2 + NADH  (system)
   Genes: WP_038675992.1

4. phosphoglycerate kinase;3-phosphoglycerate kinase, EC 2.7.2.3
   ATP + 3-phospho-D-glycerate ⇌ ADP + 3-phospho-D-glyceroyl-phosphate  (system)
   Genes: WP_002884739.1

Subsystem: 1-butanol autotrophic biosynthesis (engineered)